A KEGG organism pathway
Organism: Gardnerella vaginalis 409-05 (Prokaryotes > Bacteria > Actinomycetota > Gardnerella)
The steps and any description are KEGG's general ones. This genome's genes are matched to them by orthology.
Only part of this genome's gene assignments is listed here.

## Reaction sequence 1
1) D-Fructose 6-phosphate => D-Glucosamine 6-phosphate. L-Glutamine + D-Fructose 6-phosphate <=> L-Glutamate + D-Glucosamine 6-phosphate (R00768, EC 2.6.1.16). Catalysed by glutamine---fructose-6-phosphate transaminase (isomerizing): glmS (HMPREF0424_1065).
2) D-Glucosamine 6-phosphate <=> alpha-D-Glucosamine 1-phosphate. alpha-D-Glucosamine 1-phosphate <=> D-Glucosamine 6-phosphate (R02060, EC 5.4.2.10). Catalysed by phosphoglucosamine mutase: glmM (HMPREF0424_1148).
3) alpha-D-Glucosamine 1-phosphate => N-Acetyl-alpha-D-glucosamine 1-phosphate. Acetyl-CoA + alpha-D-Glucosamine 1-phosphate <=> CoA + N-Acetyl-alpha-D-glucosamine 1-phosphate (R05332, EC 2.3.1.157). Catalysed by bifunctional UDP-N-acetylglucosamine pyrophosphorylase / glucosamine-1-phosphate N-acetyltransferase: glmU (HMPREF0424_1013).
4) N-Acetyl-alpha-D-glucosamine 1-phosphate => UDP-N-acetyl-alpha-D-glucosamine. UTP + N-Acetyl-alpha-D-glucosamine 1-phosphate <=> Diphosphate + UDP-N-acetyl-alpha-D-glucosamine (R00416, EC 2.7.7.23). Catalysed by bifunctional UDP-N-acetylglucosamine pyrophosphorylase / glucosamine-1-phosphate N-acetyltransferase: glmU.
5) UDP-N-acetyl-alpha-D-glucosamine => UDP-N-acetyl-3-(1-carboxyvinyl)-D-glucosamine. Phosphoenolpyruvate + UDP-N-acetyl-alpha-D-glucosamine <=> UDP-N-acetyl-3-(1-carboxyvinyl)-D-glucosamine + Orthophosphate (R00660, EC 2.5.1.7). Catalysed by UDP-N-acetylglucosamine 1-carboxyvinyltransferase: murA (HMPREF0424_0206).
6) UDP-N-acetyl-3-(1-carboxyvinyl)-D-glucosamine => UDP-N-acetylmuramate. UDP-N-acetylmuramate + NAD+ <=> UDP-N-acetyl-3-(1-carboxyvinyl)-D-glucosamine + NADH + H+ (R03191, EC 1.3.1.98). Catalysed by UDP-N-acetylmuramate dehydrogenase: HMPREF0424_0240. Alternatively: UDP-N-acetylmuramate + NADP+ <=> UDP-N-acetyl-3-(1-carboxyvinyl)-D-glucosamine + NADPH + H+ (R03192, EC 1.3.1.98). Catalysed by UDP-N-acetylmuramate dehydrogenase: HMPREF0424_0240.

## Reaction sequence 2
1) alpha-D-Glucose => alpha-D-Glucose 6-phosphate. Polyphosphate + alpha-D-Glucose <=> Polyphosphate + alpha-D-Glucose 6-phosphate (R02189, EC 2.7.1.63). Catalysed by polyphosphate glucokinase: HMPREF0424_0820.
2) alpha-D-Glucose 6-phosphate <=> D-Glucose 1-phosphate. D-Glucose 1-phosphate <=> alpha-D-Glucose 6-phosphate (R00959, EC 5.4.2.2). Catalysed by phosphoglucomutase: pgm (HMPREF0424_0298).
3) D-Glucose 1-phosphate <=> UDP-glucose. UTP + D-Glucose 1-phosphate <=> Diphosphate + UDP-glucose (R00289, EC 2.7.7.9). Catalysed by UTP--glucose-1-phosphate uridylyltransferase: HMPREF0424_0790.

## Reaction sequence 3
1) UDP-glucose <=> UDP-alpha-D-galactose (R00291, EC 5.1.3.2). Catalysed by UDP-glucose 4-epimerase: galE (HMPREF0424_1119).
2) UDP-alpha-D-galactose <=> UDP-alpha-D-galactofuranose (R00505, EC 5.4.99.9). Catalysed by UDP-galactopyranose mutase: glf (HMPREF0424_1179).

## Further reactions
  alpha-D-Glucose 6-phosphate <=> beta-D-Fructose 6-phosphate (R02740, EC 5.3.1.9). Catalysed by glucose-6-phosphate isomerase: pgi (HMPREF0424_0343).
  alpha-D-Glucose 6-phosphate <=> D-Fructose 6-phosphate (R13199, EC 5.3.1.9). Catalysed by glucose-6-phosphate isomerase: pgi.
  UDP-L-arabinose <=> UDP-L-arabinofuranose (R09009, EC 5.4.99.9). Catalysed by UDP-galactopyranose mutase: glf.
  D-Fructose => D-Fructose 6-phosphate. ATP + D-Fructose <=> ADP + D-Fructose 6-phosphate (R00760, EC 2.7.1.4). Catalysed by fructokinase: HMPREF0424_0462.

The pathway described above: Amino sugar and nucleotide sugar metabolism - Gardnerella vaginalis 409-05
KEGG pathway gva00520
Class: Metabolism > Glycan biosynthesis and metabolism

## Modules complete in this genome
  UDP-Glc biosynthesis, Glc => UDP-Glc (M00549)
  UDP-GlcNAc biosynthesis, prokaryotes, Fru-6P => UDP-GlcNAc (M00909)
  UDP-MurNAc biosynthesis, Fru-6P => UDP-MurNAc (M00995)
  UDP-Galf biosynthesis, UDP-Glc => UDP-Galf (M01004)
